Bacterial secretion system - Microbacterium sp. XT11
KEGG pathway mix03070
Organism: Microbacterium sp. XT11 (Prokaryotes > Bacteria > Actinomycetota > Microbacterium)
The steps and any description are KEGG's general ones. This genome's genes are matched to them by orthology.
Only part of this genome's gene assignments is listed here.
Class: Environmental Information Processing > Membrane transport

Genes
AB663_002378: signal recognition particle [K03106; EC 3.6.5.4]
